# Protein export - Saccharolobus islandicus M.14.25
KEGG pathway sia03060
Organism: Saccharolobus islandicus M.14.25 (Prokaryotes > Archaea > Thermoproteota > Saccharolobus)
Projected from a reference pathway through KEGG orthologs, so not all of it need apply to this organism.
Class: Genetic Information Processing > Folding, sorting and degradation

Genes
  M1425_1443: SecY protein [K03076]
  M1425_1252: GTP-binding signal recognition particle SRP54 G-domain protein [K03106; EC 3.6.5.4]
  ffs (M1425_R0044): SRP RNA; RNA component of signal recognitionparticle [K01983]
  M1425_1975: conserved hypothetical protein [K03105]
  M1425_1623: conserved hypothetical protein [K03116]
  M1425_1624: twin-arginine translocation protein, TatA/E family subunit [K03116]
  M1425_2256: twin-arginine translocation protein, TatA/E family subunit [K03116]
  M1425_1622: Sec-independent protein translocase, TatC subunit [K03118]
  M1425_2255: Sec-independent periplasmic protein translocase [K03118]
  M1425_0652: membrane protein [K13280; EC 3.4.21.89]
  M1425_1305: peptidase S26B, signal peptidase [K13280; EC 3.4.21.89]
